Butirosin and neomycin biosynthesis in Spirochaeta africana (strain ATCC 700263 / DSM 8902 / Z-7692)
Subsystem of Path2Models BMID000000142387, a genome-scale metabolic model of Spirochaeta africana (strain ATCC 700263 / DSM 8902 / Z-7692). It holds 1 reaction and 2 genes.
The model assigns no subsystems; reactions are grouped by the KEGG pathway of their KEGG reaction, so a group may be only a fragment of its pathway. Arrows are two-way because the pipeline did not curate directions.

1. ATP:D-glucose 6-phosphotransferase, EC 2.7.1.1, 2.7.1.2
   H(+) + beta-D-glucose 6-phosphate(2-) + ADP <-> ATP + D-glucopyranose  (intracellular)
   Genes: Spiaf_1278 or Spiaf_2818
   KEGG R00299

Genes: Spiaf_1278, Spiaf_2818